A KEGG organism pathway
Organism: Amycolatopsis sp. BJA-103 (Prokaryotes > Bacteria > Actinomycetota > Amycolatopsis)
Genes are placed on KEGG's reference pathway by orthology. The organism may not use every step.

Reactions:
Trinitrotoluene => 4-Hydroxylamino-2,6-dinitrotoluene. Trinitrotoluene + 2 NADPH + 2 H+ <=> 4-Hydroxylamino-2,6-dinitrotoluene + 2 NADP+ + H2O (R08014, EC 1.-.-.-). Catalysed by N-ethylmaleimide reductase: BKN51_20075, BKN51_27925.
2,4-Diamino-6-nitrotoluene <=> 2,4-Diamino-6-hydroxylaminotoluene (R08034, EC 1.12.99.6). Catalysed by hydrogenase large subunit: BKN51_13955; hydrogenase small subunit: BKN51_13960.
Trinitrotoluene => 4-Hydroxylamino-2,6-dinitrotoluene. Trinitrotoluene + 2 NADH + 2 H+ <=> 4-Hydroxylamino-2,6-dinitrotoluene + 2 NAD+ + H2O (R08017, EC 1.-.-.-). Catalysed by N-ethylmaleimide reductase: BKN51_20075, BKN51_27925.
Trinitrotoluene => 2-Hydroxylamino-4,6-dinitrotoluene. Trinitrotoluene + 2 NADH + 2 H+ <=> 2-Hydroxylamino-4,6-dinitrotoluene + 2 NAD+ + H2O (R08042, EC 1.-.-.-). Catalysed by N-ethylmaleimide reductase: BKN51_20075, BKN51_27925.

The pathway described above: Nitrotoluene degradation - Amycolatopsis sp. BJA-103
KEGG pathway amyb00633
Class: Metabolism > Xenobiotics biodegradation and metabolism
